651661.0 (lanl/friendlyNets), a genome-scale metabolic model of Dyadobacter psychrophilus: subsystems with one or two reactions
The model file names no subsystems; reactions are grouped by the subsystem or pathway that their identifiers have in BiGG, VMH, KEGG or MetaCyc, so a group may be only a fragment of its pathway.

superpathway of (Kdo)2-lipid A biosynthesis
1. D-arabinose-5-phosphate aldose-ketose-isomerase, EC 5.3.1.13
   D-Arabinose5-phosphate <-> D-Ribulose5-phosphate  (cytosol)
   Genes: SKC10495.1

(aminomethyl)phosphonate degradation
1. diphosphate phosphohydrolase, EC 3.6.1.1
   H2O + PPi -> 2 Phosphate + H+  (cytosol)
   Genes: SKB53119.1

Lysine degradation
1. glutarate-semialdehyde:NAD+ oxidoreductase, EC 1.2.1.20
   5-Oxopentanoate + H2O + NAD -> Glutarate + NADH + 2 H+  (cytosol)
   Genes: SKB45335.1
2. 6-Amino-2-oxohexanoate cyclation
   2-Oxo-6-aminocaproate -> delta1-Piperideine-2-carboxylate + H2O + H+  (cytosol)

Taurine and hypotaurine metabolism
1. ATP:acetate phosphotransferase, EC 2.7.2.1, 2.7.2.15
   ATP + Acetate <-> Acetylphosphate + ADP  (cytosol)
   Genes: SKB93029.1
2. acetyl-CoA:phosphate acetyltransferase, EC 2.3.1.8
   Phosphate + Acetyl-CoA <-> CoA + Acetylphosphate  (cytosol)
   Genes: SKB93036.1

Polycyclic aromatic hydrocarbon degradation
1. 1-hydroxy-2-naphthoate,NADH:oxygen oxidoreductase (2-hydroxylating, decarboxylating), EC 1.14.13.1, 1.14.13.135
   1-Hydroxy-2-naphthoate + NADH + O2 + 2 H+ -> 1,2-Naphthalenediol + H2O + NAD + CO2  (cytosol)
   Genes: SKB75263.1

2-deoxy-D-glucose 6-phosphate degradation
1. 2-deoxy-D-gluconate 3-dehydrogenase, EC 1.1.1.125
   2-Deoxy-D-gluconate + NAD <-> 3-Dehydro-2-deoxy-D-gluconate + NADH + H+  (cytosol)
   Genes: SKB95687.1
2. 2-Deoxy-D-glucose 6-phosphate phosphohydrolase, EC 3.1.3.68
   2-Deoxy-D-glucose 6-phosphate + H2O -> 2-Deoxy-D-glucose + Phosphate + H+  (cytosol)
   Genes: SKB56947.1

poly(ribitol phosphate) wall teichoic acid biosynthesis I (B. subtilis)
1. UDP-N-acetyl-D-mannosamine:N-acetyl-beta-D-glucosaminyldiphosphoundecaprenol beta-1,4-N-acetylmannosaminyltransferase, EC 2.4.1.187
   UDP-N-acetyl-D-mannosamine + Undecaprenyl diphospho N-acetyl-glucosamine <-> N-Acetyl-beta-D-mannosaminyl-1,4-N-acetyl-D- glucosaminyldiphosphoundecaprenol + UDP  (cytosol)
   Genes: SKC18423.1

Cyanoamino acid metabolism
1. (5-Glutamyl)-peptide:amino-acid 5-glutamyltransferase, EC 2.3.2.2
   L-3-Cyanoalanine + L-Glutamate <-> gamma-Glutamyl-beta-cyanoalanine + H2O  (cytosol)
   Genes: SKB51521.1 or SKC17088.1

L-lysine biosynthesis I
1. L-Aspartate-4-semialdehyde hydro-lyase (adding pyruvate and cyclizing), EC 4.2.1.52
   L-Aspartate4-semialdehyde + Pyruvate -> Dihydrodipicolinate + 2 H2O + H+  (cytosol)
   Genes: SKB53212.1

glycerol degradation I
1. glycerol transport in/out via diffusion reversible
   Glycerol [cytosol] <-> Glycerol [extracellular space]
   Genes: SKC10713.1

Aminobenzoate degradation
1. Acylamide aminohydrolase, EC 3.5.1.4
   Benzamide + H2O -> Benzoate + NH3  (cytosol)
   Genes: SKB93504.1
2. 4-Nitrophenyl phosphate phosphohydrolase, EC 3.1.3.1, 3.1.3.2, 3.1.3.41
   4-Nitrophenyl phosphate + H2O -> PNP + Phosphate  (cytosol)
   Genes: SKB78077.1 or SKC00229.1 or SKC20730.1 or SKC00221.1 or SKB57028.1

Ascorbate and aldarate metabolism
1. L-Arabinonate hydro-lyase, EC 4.2.1.25
   L-Arabinonate -> 2-Dehydro-3-deoxy-L-pentonate + H2O  (cytosol)
   Genes: SKB60319.1

1,3-propanediol biosynthesis (engineered)
1. D-glucose transport in via proton symport
   D-Glucose [extracellular space] + H+ [extracellular space] <-> D-Glucose [cytosol] + H+ [cytosol]
   Genes: SKB49229.1 or SKB48260.1

Sulfur metabolism
1. thiosulfate:cyanide sulfurtranserase, EC 2.8.1.1
   HCN + H2S2O3 <-> Thiocyanate + H+ + Sulfite  (cytosol)
   Genes: SKC05956.1
2. adenosine 3',5'-bisphosphate,sulfite:oxidized-thioredoxin oxidoreductase (3'-phosphoadenosine-5'-phosphosulfate -forming), EC 1.8.4.8
   3-phosphoadenylylsulfate + trdrd -> Adenosine 3-5-bisphosphate + H+ + Sulfite + trdox  (cytosol)
   Genes: SKB93461.1 or SKB95099.1 or SKC06651.1 or SKB68643.1

superoxide radicals degradation
1. Superoxide:superoxide oxidoreductase, EC 1.15.1.1
   O2 + H2O2 -> 2 O2- + 2 H+  (cytosol)
   Genes: SKC01222.1 or SKC14025.1

TCA cycle VII (acetate-producers)
1. FAD-dependent malate dehydrogenase, EC 1.1.5.4, 1.1.99.16
   L-Malate + Ubiquinone-8 -> Oxaloacetate + Ubiquinol-8  (cytosol)
   Genes: SKB60724.1

Chloroalkane and chloroalkene degradation
1. Formaldehyde:NAD+ oxidoreductase, EC 1.2.1.46
   Formaldehyde + H2O + NAD <-> NADH + Formate + 2 H+  (cytosol)
   Genes: SKB93920.1

Dioxin degradation
1. salicylate,NADH:oxygen oxidoreductase (1-hydroxylating, decarboxylating), EC 1.14.13.1
   SALC + NADH + O2 + 2 H+ -> Catechol + H2O + NAD + CO2  (cytosol)
   Genes: SKB75263.1

rubber biosynthesis
1. Farnesyl diphosphate:Isopentenyl diphosphate farnesyl cistransferase, EC 2.5.1.-
   Isopentenyldiphosphate + Farnesyldiphosphate -> trans,trans,cis-Geranylgeranyl diphosphate + PPi + H+  (cytosol)
   Genes: SKC12949.1

Lipid A-core biosynthesis (E. coli K-12)
1. heptosyltransferase I (LPS core synthesis), EC 2.4.-.-
   kdo2-lipid a + 3 H+ + ADP-L-glycero-D-manno-heptose -> ADP + heptosyl-kdo2-lipidA  (cytosol)
2. heptosyltransferase II (LPS core synthesis), EC 2.-.-.-
   ADP-L-glycero-D-manno-heptose + heptosyl-kdo2-lipidA <-> heptosyl-heptosyl-kdo2-lipidA + ADP  (cytosol)
   Genes: SKB80837.1 or SKB93502.1

heterolactic fermentation
1. rxn11040, EC 1.1.1.343, 1.1.1.44
   6-Phospho-D-gluconate + NAD -> NADH + CO2 + D-Ribulose5-phosphate  (cytosol)
   Genes: SKB52611.1

ATP biosynthesis
1. F(1)-ATPase, EC 3.6.3.14, 7.1.2.2
   ADP [cytosol] + Phosphate [cytosol] + 4 H+ [extracellular space] <-> H2O [cytosol] + ATP [cytosol] + 3 H+ [cytosol]
   Genes: SKB54488.1 or (SKB54558.1 and SKC19335.1 and (SKB54472.1 or SKB54477.1) and SKB59413.1 and SKC19340.1 and SKB59311.1) or SKB54549.1 or SKB54502.1
2. coupling factors (F0, F1 and CF1), EC 3.6.3.14, 7.1.2.2
   ADP [cytosol] + Phosphate [cytosol] + 4 H+ [extracellular space] -> H2O [cytosol] + ATP [cytosol] + 3 H+ [cytosol]

Geraniol degradation
1. 3-hydroxy-3-(4-methylpent-3-en-1-yl)glutaryl-CoA acetate-lyase (7-methyl-3-oxooct-6-enoyl-CoA-forming), EC 4.1.3.26, 4.1.3.4
   3-Hydroxy-3-(4-methylpent-3-en-1-yl)glutaryl-CoA <-> 7-Methyl-3-oxo-6-octenoyl-CoA + Acetate  (cytosol)
   Genes: SKC12912.1

adenosylcobalamin biosynthesis II (aerobic)
1. S-adenosyl-L-methionine:uroporphyrinogen-III C-methyltransferase, EC 2.1.1.107
   S-Adenosyl-L-methionine + UroporphyrinogenIII <-> Precorrin 1 + S-Adenosyl-homocysteine + H+  (cytosol)
   Genes: SKB93486.1 or SKC05101.1
2. S-adenosyl-L-methionine:precorrin-1 C-methyltransferase, EC 2.1.1.107
   S-Adenosyl-L-methionine + Precorrin 1 <-> S-Adenosyl-homocysteine + Precorrin 2  (cytosol)
   Genes: SKB93486.1 or SKC05101.1

D-Alanine metabolism
1. alanine racemase, EC 5.1.1.1
   L-Alanine <-> D-Alanine  (cytosol)
   Genes: SKB54943.1
2. D-AlanineD-Alanine ligase (ADP-forming), EC 6.3.2.4
   ATP + 2 D-Alanine -> ADP + Phosphate + H+ + Ala-Ala  (cytosol)
   Genes: SKB55567.1

Butanoate metabolism
1. Acetoacetate:CoA ligase (AMP-forming), EC 6.2.1.16
   ATP + CoA + Acetoacetate -> PPi + AMP + H+ + Acetoacetyl-CoA  (cytosol)
   Genes: SKC17035.1 or SKB97725.1
2. (S)-2-Hydroxy-2-methyl-3-oxobutanoate carboxy-lyase, EC 4.1.1.5
   (2S)-2-hydroxy-2-methyl-3-oxobutanoate + H+ -> (-)-acetoin + CO2  (cytosol)
   Genes: SKB76576.1

superpathway of methylglyoxal degradation
1. D-lactate dehydrogenase, EC 1.1.-.-, 1.1.2.4, 1.1.5.-
   D-Lactate + Ubiquinone-8 -> Pyruvate + Ubiquinol-8  (cytosol)
   Genes: SKB68765.1 or SKB43154.1

aerobic respiration I (cytochrome c)
1. dihydronicotinamide adenine dinucleotide-coenzyme Q reductase, EC 1.6.5.2, 1.6.5.3, 1.6.5.9
   NADH + H+ + Ubiquinone-8 -> NAD + Ubiquinol-8  (cytosol)
   Genes: SKB73753.1 or SKB92857.1 or SKB44988.1 or SKC17809.1 or SKC08828.1
2. fumarate reductase complex (i.e. FRD, involved in anaerobic respiration, repressed in aerobic respiration), EC 1.3.5.1, 1.3.99.1
   Succinate + Ubiquinone-8 <-> Fumarate + Ubiquinol-8  (cytosol)
   Genes: SKC16033.1 or SKC16018.1 or SKC16029.1

vancomycin resistance I
1. D-Ala-D-Ala dipeptidase, EC 3.4.13.22, 3.4.17.14
   Ala-Ala + H2O <-> 2 D-Alanine  (cytosol)
   Genes: SKB95473.1

enterobacterial common antigen biosynthesis
1. UDP-N-acetyl-D-glucosamine:undecaprenyl-phosphate N-acetyl-D-glucosamine phosphotransferase, EC 2.7.8.33
   UDP-N-acetylglucosamine + Undecaprenylphosphate <-> UMP + Undecaprenyl diphospho N-acetyl-glucosamine  (cytosol)
   Genes: SKB73460.1

Selenocompound metabolism
1. ATP:selenide, water phosphotransferase, EC 2.7.9.3
   Selenide + H2O + ATP -> Selenophosphate + Phosphate + AMP + 2 H+  (cytosol)
   Genes: SKC05040.1

Benzoate degradation
1. 4-Carboxymuconolactone carboxy-lyase, EC 4.1.1.44
   4-Carboxymuconolactone + H+ -> 3-oxoadipate-enol-lactone + CO2  (cytosol)
   Genes: SKB46860.1

long-chain fatty acid activation
1. acyl-coenzyme A ligase, EC 6.2.1.3
   ATP + CoA + ocdca -> PPi + AMP + H+ + strcoa  (cytosol)
   Genes: SKB97725.1
2. acyl-coenzyme A ligase, EC 6.2.1.3
   ATP + CoA + Myristic acid -> PPi + AMP + H+ + Myristoyl-CoA  (cytosol)
   Genes: SKB97725.1

Synthesis and degradation of ketone bodies
1. (S)-3-hydroxy-3-methylglutaryl-CoA acetoacetate-lyase (acetyl-CoA-forming), EC 4.1.3.4
   HMG-CoA <-> Acetyl-CoA + Acetoacetate  (cytosol)
   Genes: SKC12912.1

Caprolactam degradation
1. epsilon-Caprolactone lactonohydrolase, EC 3.1.1.-, 3.1.1.17
   2-Oxepanone + H2O <-> 6-Hydroxyhexanoate + H+  (cytosol)
   Genes: SKB95144.1 or SKB57769.1 or SKB44391.1

Styrene degradation
1. AMID5, EC 3.5.1.4
   Acrylamide + H2O -> Acrylate + NH3  (cytosol)
   Genes: SKB93504.1

trehalose biosynthesis I
1. UDPglucose:D-glucose-6-phosphate 1-alpha-D-glucosyltransferase, EC 2.4.1.15
   UDP-glucose + D-glucose-6-phosphate <-> UDP + Trehalose 6-phosphate  (cytosol)
   Genes: SKB84878.1

Flavonoid biosynthesis
1. Malonyl-CoA:4-Coumaroyl-CoA malonyltransferase(cyclizing), EC 2.3.1.74
   4-Coumaroyl-CoA + 3 H+ + 3 Malonyl-CoA -> Isosalipurpol + 4 CoA + 3 CO2  (cytosol)
   Genes: SKB75009.1

superpathway of histidine, purine, and pyrimidine biosynthesis
1. (S)-dihydroorotate:quinone oxidoreductase, EC 1.3.3.1, 1.3.5.2
   S-Dihydroorotate + Ubiquinone-8 -> Orotate + Ubiquinol-8  (cytosol)
   Genes: SKB98317.1

9-decynoate biosynthesis
1. acyl-[acyl-carrier-protein] synthetase  (n-C10:0), EC 6.2.1.20
   Decanoate + ATP + ACP -> PPi + AMP + H+ + Decanoyl-ACP  (cytosol)
   Genes: SKB75777.1 or SKB91789.1 or SKC17019.1 or SKB75858.1 or SKB78835.1

muropeptide degradation
1. L-alanyl-gamma-glutamate epimerase, EC 5.1.1.-, 5.1.1.20
   L-alanine-D-glutamate <-> L-alanine-L-glutamate  (cytosol)
   Genes: SKC16925.1

sedoheptulose bisphosphate bypass
1. ATP:Sedoheptulose 7-phosphate 1-phosphotransferase, EC 2.7.1.11
   ATP + Sedoheptulose7-phosphate -> ADP + H+ + Sedoheptulose 1,7-bisphosphate  (cytosol)
   Genes: SKB99176.1

pentose phosphate pathway (oxidative branch) I
1. D-glucose-6-phosphate:NADP+ 1-oxidoreductase, EC 1.1.1.363, 1.1.1.49
   NADP + D-glucose-6-phosphate <-> NADPH + H+ + 6-phospho-D-glucono-1-5-lactone  (cytosol)
   Genes: SKB52604.1

Sphingolipid metabolism
1. Palmitoyl-CoA:L-serine C-palmitoyltransferase (decarboxylating), EC 2.3.1.50
   L-Serine + H+ + Palmitoyl-CoA -> 3-Dehydrosphinganine + CoA + CO2  (cytosol)
   Genes: SKB92999.1

superpathway of fucose and rhamnose degradation
1. RXN0-5306, EC 5.1.3.-, 5.1.3.32
   alpha-L-Rhamnose <-> beta-L-Rhamnose  (cytosol)
   Genes: SKC11182.1

thiamine diphosphate biosynthesis I (E. coli)
1. thiamin phosphate synthase, EC 2.5.1.3
   (2R,5Z)-4-methyl-5-[2-(phosphonatooxy)ethylidene]-2,5-dihydro-1,3-thiazole-2-carboxylate + 2 H+ + 4-Amino-2-methyl-5-diphosphomethylpyrimidine -> CO2 + PPi + Thiamine phosphate  (cytosol)
   Genes: SKB44729.1

thiazole biosynthesis II (aerobic bacteria)
1. ATP:[ThiS] adenylyltransferase, EC 2.7.7.73, 2.7.7.M15
   Adenylated-ThiS-Proteins + PPi -> ATP + C-terminal Gly-Gly residue  (cytosol)
   Genes: SKB44770.1 or SKC01080.1
2. thiazole synthase, EC 2.8.1.10
   2 H2O + H+ + (2R,5Z)-4-methyl-5-[2-(phosphonatooxy)ethylidene]-2,5-dihydro-1,3-thiazole-2-carboxylate + C-terminal Gly-Gly residue -> Iminoglycine + C-terminal Gly-NH-CH(2)-C(O)SH residue + 1-deoxy-D-xylulose5-phosphate  (cytosol)
   Genes: SKB44743.1

cytidylyl molybdenum cofactor biosynthesis
1. molybdenum cofactor cytidylyltransferase, EC 2.7.7.76
   CTP + Mo-molybdopterin <-> MCD + PPi  (cytosol)
   Genes: SKB52535.1

thiazole biosynthesis I (facultative anaerobic bacteria)
1. rxn42709_c0, EC 4.1.99.19
   NADPH + S-Adenosyl-L-methionine + L-Tyrosine <-> p-Cresol + NADP + L-Methionine + 5'-Deoxyadenosine + Iminoglycine  (cytosol)
   Genes: SKB44755.1

pyruvate fermentation to acetate and lactate I
1. pyruvate:NAD+ 2-oxidoreductase (CoA-acetylating), EC 1.2.1.-, 1.2.1.M10, 1.2.4.1
   NAD + CoA + Pyruvate -> NADH + CO2 + Acetyl-CoA  (cytosol)
   Genes: SKC16917.1 or SKC10143.1 or SKB49376.1 or SKC15937.1

methylerythritol phosphate pathway I
1. rxn43581_c0, EC 1.17.7.3
   Oxidized-flavodoxins + H2O + 1-Hydroxy-2-methyl-2-butenyl 4-diphosphate <-> Reduced-flavodoxins + 2 H+ + 2-C-methyl-D-erythritol2-4-cyclodiphosphate  (cytosol)
   Genes: SKC06980.1

lipoate biosynthesis and incorporation III (Bacillus)
1. octanoyl:GcvH transferase, EC 2.3.1.181
   Gcv-H + Octanoyl-ACP <-> N(6)-octanoyl-L-lysine residue + H+ + ACP  (cytosol)
   Genes: SKC11224.1

glycogen degradation I
1. maltodextrin phosphorylase, EC 2.4.1.1
   Phosphate + Maltotetraose -> Glucose-1-phosphate + Amylotriose  (cytosol)
   Genes: SKB97995.1

L-lysine degradation VII
1. RXN-8243
   H2O2 + 2-Oxo-6-aminocaproate -> 5-Aminopentanoate + H2O + CO2  (cytosol)

pyridoxal 5'-phosphate biosynthesis II
1. pyridoxal 5'-phosphate synthase (glutamine hydrolyzing), EC 4.3.3.6
   L-Glutamine + ribose-5-phosphate + Glyceraldehyde3-phosphate -> 3 H2O + Phosphate + Pyridoxal phosphate + L-Glutamate + H+  (cytosol)

superpathway of fatty acid biosynthesis II (plant)
1. acetoacetyl-[acyl-carrier protein] reductase, EC 1.1.1.100
   NADPH + H+ + Acetoacetyl-ACP -> Beta-3-hydroxybutyryl-ACPs + NADP  (cytosol)
2. crotonyl-[acp] reductase, EC 1.3.1.9
   NADH + H+ + Crotonyl-ACPs -> NAD + Butyryl-ACP  (cytosol)

fatty acid elongation -- saturated
1. beta-hydroxybutyryl acyl carrier protein dehydrase, EC 4.2.1.58
   Beta-3-hydroxybutyryl-ACPs -> Crotonyl-ACPs + H2O  (cytosol)

L-methionine biosynthesis I
1. rxn41492_c0
   Dehydroalanine -> 2-iminiopropanoate  (cytosol)
2. rxn44493_c0
   H2O + 2-iminiopropanoate -> NH3 + Pyruvate  (cytosol)

L-cysteine degradation II
1. rxn47875_c0
   L-Cysteine -> H+ + H2S + Dehydroalanine  (cytosol)